AGORA2 Helicobacter pylori Hp238: Unassigned
Organism: Helicobacter pylori Hp238
4 reactions and 2 genes.
Reactions are grouped by the subsystem they have in other AGORA2 strains.

- ATP + H+ + Propionate => Propinol adenylate + Diphosphate in the cytoplasm. Propanoate:CoA ligase (AMP-forming) irreversible, encoded by Helicobacter_pylori_Hp238__.RAST.CDS.460.
- Propinol adenylate + CoA <=> AMP + H+ + Propanoyl-CoA in the cytoplasm. Propinol Adenylate:Coa Ligase (AMP-Forming) Ec:6.2.1.17 Ec:6.2.1.1, encoded by Helicobacter_pylori_Hp238__.RAST.CDS.460.
- Isocitrate + NADP+ <=> oxalatosuccinate(3-) + H+ + NADPH in the cytoplasm. Isocitrate:NADP+ Oxidoreductase (Decarboxylating) Ec:1.1.1.42, encoded by Helicobacter_pylori_Hp238__.RAST.CDS.1392.
- oxalatosuccinate(3-) + H+ => 2-Oxoglutarate + CO2 in the cytoplasm. Oxalosuccinate:NADP+ Oxidoreductase (Decarboxylating) Ec:1.1.1.42, encoded by Helicobacter_pylori_Hp238__.RAST.CDS.1392.

Genes: Helicobacter_pylori_Hp238__.RAST.CDS.1392, Helicobacter_pylori_Hp238__.RAST.CDS.460